# Chlorocyclohexane and chlorobenzene degradation - Erwinia sp. Ejp617
KEGG pathway erj00361
Organism: Erwinia sp. Ejp617 (Prokaryotes > Bacteria > Enterobacteria > Erwinia)
Derived from the reference map by orthology, which does not show that the pathway is active here.
Class: Metabolism > Xenobiotics biodegradation and metabolism

[Reactions]
2,5-Dichloro-carboxymethylenebut-2-en-4-olide => 2,5-Dichloro-4-oxohex-2-enedioate. 2,5-Dichloro-carboxymethylenebut-2-en-4-olide + H2O <=> 2,5-Dichloro-4-oxohex-2-enedioate (R06835, EC 3.1.1.45). Catalysed by carboxymethylenebutenolidase: dlhH (EJP617_14170).
cis-2-Chloro-4-carboxymethylenebut-2-en-1,4-olide => 2-Chloromaleylacetate. cis-2-Chloro-4-carboxymethylenebut-2-en-1,4-olide + H2O <=> 2-Chloromaleylacetate (R05511, EC 3.1.1.45). Catalysed by carboxymethylenebutenolidase: dlhH.
trans-4-Carboxymethylenebut-2-en-4-olide => 2-Maleylacetate. trans-4-Carboxymethylenebut-2-en-4-olide + H2O <=> 2-Maleylacetate (R06838, EC 3.1.1.45). Catalysed by carboxymethylenebutenolidase: dlhH.
cis-4-Carboxymethylenebut-2-en-4-olide => 2-Maleylacetate. cis-4-Carboxymethylenebut-2-en-4-olide + H2O <=> 2-Maleylacetate (R03893, EC 3.1.1.45). Catalysed by carboxymethylenebutenolidase: dlhH.
Protoanemonin => cis-Acetylacrylate. Protoanemonin + H2O <=> cis-Acetylacrylate (R05510, EC 3.1.1.45). Catalysed by carboxymethylenebutenolidase: dlhH.
2,3,5-Trichlorodienelactone => 2,3,5-Trichloromaleylacetate. 2,3,5-Trichlorodienelactone + H2O <=> 2,3,5-Trichloromaleylacetate (R09136, EC 3.1.1.45). Catalysed by carboxymethylenebutenolidase: dlhH.
